Fischerella-sp-NIES-3754 (paromita98/RECONSTRUCTION-OF-GENOME-SCALE-METABOLIC-MODEL): cholesterol degradation to androstenedione II (cholesterol dehydrogenase)
Organism: an organism or community that the file does not name
60 reactions.

1. Succinyl-CoA:acetyl-CoA C-acyltransferase (rxn00598_c0), EC 2.3.1.9, 2.3.1.16
   CoA + 3-Oxoadipyl-CoA → Acetyl-CoA + Succinyl-CoA  (cytosol)
   KEGG R00829; MetaNetX MNXR94967

2. acetyl-CoA:propanoyl-CoA 2-C-acetyltransferase (rxn00676_c0), EC 2.3.1.9, 2.3.1.16
   Acetyl-CoA + Propionyl-CoA ⇌ CoA + 2-Methylacetoacetyl-CoA  (cytosol)
   KEGG R00927; MetaNetX MNXR95195

3. butanoyl-CoA:acetyl-CoA C-butanoyltransferase (rxn00874_c0), EC 2.3.1.9, 2.3.1.16
   Acetyl-CoA + Butyryl-CoA ⇌ CoA + 3-Oxohexanoyl-CoA  (cytosol)
   KEGG R01177; MetaNetX MNXR95196

4. (S)-Hydroxyhexanoyl-CoA:NAD+ oxidoreductase (rxn03249_c0), EC 1.1.1.35
   NAD + (S)-Hydroxyhexanoyl-CoA ⇌ H+ + NADH + 3-Oxohexanoyl-CoA  (cytosol)
   KEGG R04748; MetaNetX MNXR100543

5. Octanoyl-CoA:acetyl-CoA C-acyltransferase (rxn02680_c0), EC 2.3.1.9, 2.3.1.16
   Acetyl-CoA + Octanoyl-CoA ⇌ CoA + 3-Oxodecanoyl-CoA  (cytosol)
   KEGG R03778; MetaNetX MNXR95198

6. (S)-Hydroxydecanoyl-CoA:NAD+ oxidoreductase (rxn03244_c0), EC 1.1.1.35
   NAD + (S)-Hydroxydecanoyl-CoA ⇌ H+ + NADH + 3-Oxodecanoyl-CoA  (cytosol)
   KEGG R04743; MetaNetX MNXR100545

7. myristoyl-CoA:acetylCoA C-myristoyltransferase (rxn02804_c0), EC 2.3.1.9, 2.3.1.16
   Acetyl-CoA + Myristoyl-CoA ⇌ CoA + 3-Oxopalmitoyl-CoA  (cytosol)
   KEGG R03991; MetaNetX MNXR95203

8. (S)-3-Hydroxyhexadecanoyl-CoA:NAD+ oxidoreductase (rxn03239_c0), EC 1.1.1.35
   NAD + (S)-3-Hydroxyhexadecanoyl-CoA ⇌ H+ + NADH + 3-Oxopalmitoyl-CoA  (cytosol)
   KEGG R04737; MetaNetX MNXR100548

9. Decanoyl-CoA:acetyl-CoA C-acyltransferase (rxn03243_c0), EC 2.3.1.9, 2.3.1.16
   Acetyl-CoA + Decanoyl-CoA ⇌ CoA + 3-Oxododecanoyl-CoA  (cytosol)
   KEGG R04742; MetaNetX MNXR95200

10. (S)-3-Hydroxydodecanoyl-CoA:NAD+ oxidoreductase (rxn03242_c0), EC 1.1.1.35
   NAD + (S)-3-Hydroxydodecanoyl-CoA ⇌ H+ + NADH + 3-Oxododecanoyl-CoA  (cytosol)
   KEGG R04741; MetaNetX MNXR100546

11. Hexanoyl-CoA:acetyl-CoA C-acyltransferase (rxn03248_c0), EC 2.3.1.9, 2.3.1.16
   Acetyl-CoA + Hexanoyl-CoA ⇌ CoA + 3-Oxooctanoyl-CoA  (cytosol)
   KEGG R04747; MetaNetX MNXR109092

12. (S)-Hydroxyoctanoyl-CoA:NAD+ oxidoreductase (rxn03246_c0), EC 1.1.1.35
   NAD + (S)-Hydroxyoctanoyl-CoA ⇌ H+ + NADH + 3-Oxooctanoyl-CoA  (cytosol)
   KEGG R04745; MetaNetX MNXR100544

13. rxn03796 (rxn03796_c0), EC 2.3.1.9, 2.3.1.16
   CoA + Benzoyl acetyl-CoA ⇌ H+ + Acetyl-CoA + Benzoyl-CoA  (cytosol)
   KEGG R05506; MetaNetX MNXR109642

14. Acyl-CoA:acetyl-CoA C-acyltransferase (rxn05831_c0), EC 2.3.1.9, 2.3.1.16
   Acetyl-CoA + Acyl-CoA ⇌ CoA + 3-Oxoacyl-CoA  (cytosol)
   KEGG R00391; MetaNetX MNXR100928

15. (3S)-3-Hydroxyacyl-CoA:NAD+ oxidoreductase (rxn06037_c0), EC 1.1.1.35
   NAD + (S)-3-Hydroxyacyl-CoA ⇌ H+ + NADH + 3-Oxoacyl-CoA  (cytosol)
   KEGG R01778; MetaNetX MNXR100551

16. Lauroyl-CoA:acetyl-CoA C-acyltransferase (rxn06510_c0), EC 2.3.1.9, 2.3.1.16
   Acetyl-CoA + Lauroyl-CoA ⇌ CoA + 3-Oxotetradecanoyl-CoA  (cytosol)
   KEGG R03858; MetaNetX MNXR95201

17. (S)-3-Hydroxytetradecanoyl-CoA:NAD+ oxidoreductase (rxn06777_c0), EC 1.1.1.35
   H+ + NADH + 3-Oxotetradecanoyl-CoA → NAD + (S)-3-Hydroxytetradecanoyl-CoA  (cytosol)
   KEGG R04739; MetaNetX MNXR100547

18. rxn07681 (rxn07681_c0), EC 2.3.1.9, 2.3.1.16
   Acetyl-CoA + OPC6-CoA ⇌ CoA + 3-Oxo-OPC8-CoA  (cytosol)
   KEGG R07891; MetaNetX MNXR111474

19. rxn07680 (rxn07680_c0), EC 1.1.1.35
   NAD + 3-Hydroxy-OPC8-CoA ⇌ H+ + NADH + 3-Oxo-OPC8-CoA  (cytosol)
   KEGG R07890; MetaNetX MNXR111473

20. rxn07685 (rxn07685_c0), EC 2.3.1.9, 2.3.1.16
   Acetyl-CoA + OPC4-CoA ⇌ CoA + 3-Oxo-OPC6-CoA  (cytosol)
   KEGG R07895; MetaNetX MNXR111478

21. rxn07684 (rxn07684_c0), EC 1.1.1.35
   NAD + 3-Hydroxy-OPC6-CoA ⇌ H+ + NADH + 3-Oxo-OPC6-CoA  (cytosol)
   KEGG R07894; MetaNetX MNXR111477

22. rxn07689 (rxn07689_c0), EC 2.3.1.9, 2.3.1.16
   Acetyl-CoA + (+)-7-Isojasmonic acid CoA ⇌ CoA + 3-Oxo-OPC4-CoA  (cytosol)
   KEGG R07899; MetaNetX MNXR111482

23. rxn07688 (rxn07688_c0), EC 1.1.1.35
   NAD + 3-Hydroxy-OPC4-CoA ⇌ H+ + NADH + 3-Oxo-OPC4-CoA  (cytosol)
   KEGG R07898; MetaNetX MNXR111481

24. rxn07727 (rxn07727_c0), EC 2.3.1.9, 2.3.1.16
   Acetyl-CoA + (4Z,7Z,10Z,13Z,16Z,19Z)-Docosahexaenoyl-CoA ⇌ CoA + (6Z,9Z,12Z,15Z,18Z,21Z)-3-Oxotetracosahexa-6,9,12,15,18,21-enoyl-CoA  (cytosol)
   KEGG R07937; MetaNetX MNXR111520

25. rxn07743 (rxn07743_c0), EC 2.3.1.9, 2.3.1.16
   Acetyl-CoA + (4Z,7Z,10Z,13Z,16Z)-Docosapentaenoyl-CoA ⇌ CoA + (6Z,9Z,12Z,15Z,18Z)-3-Oxotetracosapenta-6,9,12,15,18-enoyl-CoA  (cytosol)
   KEGG R07953; MetaNetX MNXR111536

26. 7-methyl-3-oxo-6-octenoyl-CoA:acetyl-CoA C-acyltransferase (rxn07880_c0), EC 2.3.1.9, 2.3.1.16
   CoA + 7-Methyl-3-oxo-6-octenoyl-CoA ⇌ Acetyl-CoA + 5-Methylhex-4-enoyl-CoA  (cytosol)
   KEGG R08091; MetaNetX MNXR111670

27. 3-methylcrotonyl-CoA:acetyl-CoA C-acyltransferase (rxn07884_c0), EC 2.3.1.9, 2.3.1.16
   CoA + 5-Methyl-3-oxo-4-hexenoyl-CoA ⇌ H+ + Acetyl-CoA + Dimethylacryloyl-CoA  (cytosol)
   KEGG R08095; MetaNetX MNXR111674

28. 3beta-Hydroxyandrost-5-en-17-one:NAD+ 3-oxidoreductase/delta5-delta-4 isomerase (rxn01337_c0), EC 1.1.1.145
   NAD + DHA ⇌ H+ + NADH + Androstenedione  (cytosol)
   KEGG R01837; MetaNetX MNXR107198

29. 3beta-Hydroxyandrost-5-en-17-one:NADP+ 3-oxidoreductase (rxn01339_c0), EC 1.1.1.145
   NADP + DHA ⇌ H+ + NADPH + Androstenedione  (cytosol)

30. (S)-3-Hydroxybutanoyl-CoA:NAD+ oxidoreductase (rxn01451_c0), EC 1.1.1.35
   NAD + (S)-3-Hydroxybutyryl-CoA ⇌ H+ + NADH + Acetoacetyl-CoA  (cytosol)
   KEGG R01975; MetaNetX MNXR100541

31. Pregnenolone:NAD+ 3-oxidoreductase (rxn01586_c0), EC 1.1.1.145
   NAD + Pregnenolone ⇌ H+ + NADH + Progesterone  (cytosol)
   KEGG R02216; MetaNetX MNXR107382

32. Pregnenolone:NADP+ 3-oxidoreductase (rxn01587_c0), EC 1.1.1.145
   NADP + Pregnenolone ⇌ H+ + NADPH + Progesterone  (cytosol)

33. Testosterone delta5-delat4-isomerase (rxn01809_c0), EC 1.1.1.145
   H+ + NADH + Testosterone ⇌ NAD + Androstenediol  (cytosol)
   KEGG R02499; MetaNetX MNXR107545

34. Testosterone delta5-delat4-isomerase (rxn01810_c0), EC 1.1.1.145
   H+ + NADPH + Testosterone ⇌ NADP + Androstenediol  (cytosol)

35. Cortisol delta5-delat4-isomerase (rxn02038_c0), EC 1.1.1.145
   H+ + NADH + Cortisol ⇌ NAD + 11beta,17alpha,21-Trihydroxypregnenolone  (cytosol)
   KEGG R02840; MetaNetX MNXR107768

36. Cortisol delta5-delat4-isomerase (rxn02040_c0), EC 1.1.1.145
   H+ + NADPH + Cortisol ⇌ NADP + 11beta,17alpha,21-Trihydroxypregnenolone  (cytosol)

37. 3beta-Hydroxy-delta5-steroid:NAD+ 3-oxidoreductase (rxn02272_c0), EC 1.1.1.145
   NAD + 3beta-Hydroxy-delta5-steroid ⇌ H+ + NADH + 3-Oxo-delta5-steroid  (cytosol)
   KEGG R03176; MetaNetX MNXR108004

38. 3-Oxo-delta5-steroid delta5-delat4-isomerase (rxn01914_c0), EC 5.3.3.1
   3-Oxo-delta5-steroid ⇌ 3-Oxo-delta4-steroid  (cytosol)
   KEGG R02644; MetaNetX MNXR107639

39. 17alpha-Hydroxypregnenolone:NAD+ 3-oxidoreductase (rxn02385_c0), EC 1.1.1.145
   NAD + 17alpha-Hydroxypregnenolone ⇌ H+ + NADH + 17alpha-Hydroxyprogesterone  (cytosol)
   KEGG R03327; MetaNetX MNXR108096

40. 17alpha-Hydroxypregnenolone:NADP+ 3-oxidoreductase (rxn02386_c0), EC 1.1.1.145
   NADP + 17alpha-Hydroxypregnenolone ⇌ H+ + NADPH + 17alpha-Hydroxyprogesterone  (cytosol)

41. 21-Hydroxypregnenolone:NAD+ 3-oxidoreductase (rxn02905_c0), EC 1.1.1.145
   NAD + 21-Hydroxypregnenolone ⇌ H+ + NADH + DOC  (cytosol)
   KEGG R04163; MetaNetX MNXR108701

42. 21-Hydroxypregnenolone:NADP+ 3-oxidoreductase (rxn02906_c0), EC 1.1.1.145
   NADP + 21-Hydroxypregnenolone ⇌ H+ + NADPH + DOC  (cytosol)

43. 16alpha-Hydroxyandrost-4-ene-3,17-dione delta5-delat4-isomerase (rxn03198_c0), EC 1.1.1.145
   H+ + NADH + 4-Androsten-16alpha-ol-3,17-dione ⇌ NAD + 16alpha-Hydroxydehydroepiandrosterone  (cytosol)
   KEGG R04678; MetaNetX MNXR109040

44. 16alpha-Hydroxyandrost-4-ene-3,17-dione delta5-delat4-isomerase (rxn03199_c0), EC 1.1.1.145
   H+ + NADPH + 4-Androsten-16alpha-ol-3,17-dione ⇌ NADP + 16alpha-Hydroxydehydroepiandrosterone  (cytosol)

45. 3alpha,7alpha,24-trihydroxy-5beta-cholestanoyl-CoA:NAD+ oxidoreductase (rxn03287_c0), EC 1.1.1.35
   NAD + 3alpha,7alpha,24-Trihydroxy-5beta-cholestanoyl-CoA ⇌ H+ + NADH + 3alpha,7alpha-Dihydroxy-5beta-24-oxocholestanoyl-CoA  (cytosol)
   KEGG R04810; MetaNetX MNXR109134

46. acetyl-CoA C-acyltransferase, putative / 3-ketoacyl-CoA thiolase, putative (rxn03288_c0), EC 2.3.1.9, 2.3.1.16
   CoA + 3alpha,7alpha-Dihydroxy-5beta-24-oxocholestanoyl-CoA → Propionyl-CoA + Chenodeoxyglycocholoyl-CoA  (cytosol)

47. 3alpha,7alpha,12alpha-trihydroxy-5beta-cholanoyl-CoA:propanoyl-CoA C-acyltransferase (rxn02639_c0), EC 2.3.1.176, 2.3.1.154
   Propionyl-CoA + Choloyl-CoA ⇌ CoA + 3alpha,7alpha,12alpha-Trihydroxy-5beta-24-oxocholestanoyl-CoA  (cytosol)
   KEGG R03719; MetaNetX MNXR108369

48. 3alpha,7alpha,12alpha,24-tetrahydroxy-5beta-cholestanoyl-CoA:NAD+ oxidoreductase (rxn03289_c0), EC 1.1.1.35
   NAD + 3alpha,7alpha,12alpha,24-Tetrahydroxy-5beta-cholestanoyl-CoA ⇌ H+ + NADH + 3alpha,7alpha,12alpha-Trihydroxy-5beta-24-oxocholestanoyl-CoA  (cytosol)
   KEGG R04812; MetaNetX MNXR109136

49. 3alpha,7alpha,12alpha,24-tetrahydroxy-5beta-cholestanoyl-CoA:NAD+ oxidoreductase (rxn15495_c0), EC 1.1.1.35
   NAD + (24R,25R)-3alpha,7alpha,12alpha,24-Tetrahydroxy-5beta-cholestan-26- oyl-CoA ⇌ H+ + NADH + 3alpha,7alpha,12alpha-Trihydroxy-5beta-24-oxocholestanoyl-CoA  (cytosol)

50. 4,8,12-Trimethyltridecanoyl-CoA:propanoyl-CoA C2-4,8,12-trimethyltridecanoyltransferase (rxn03636_c0), EC 2.3.1.176, 2.3.1.154
   Propionyl-CoA + 4,8,12-Trimethyltridecanoyl-CoA ⇌ CoA + 3-Oxopristanoyl-CoA  (cytosol)
   KEGG R05330; MetaNetX MNXR109488

51. Propanoyl-CoA:acetyl-CoA C-acyltransferase (rxn14138_c0), EC 2.3.1.176, 2.3.1.154
   Propionyl-CoA + Chenodeoxycholoyl-CoA ⇌ CoA + 3alpha,7alpha-Dihydroxy-5beta-24-oxocholestanoyl-CoA  (cytosol)
   KEGG R04811; MetaNetX MNXR109135

52. 11-Deoxycortisol delta5-delat4-isomerase (rxn03317_c0), EC 1.1.1.145
   H+ + NADH + Cortodoxone ⇌ NAD + 17alpha,21-Dihydroxypregnenolone  (cytosol)
   KEGG R04849; MetaNetX MNXR109163

53. 11-Deoxycortisol delta5-delat4-isomerase (rxn03319_c0), EC 1.1.1.145
   H+ + NADPH + Cortodoxone ⇌ NADP + 17alpha,21-Dihydroxypregnenolone  (cytosol)

54. (3S)-3-Hydroxyacyl-CoA:NAD+ oxidoreductase (rxn03860_c0), EC 1.1.1.35
   NAD + (Hydroxymethylphenyl)succinyl-CoA ⇌ H+ + NADH + Benzoylsuccinyl-CoA  (cytosol)
   KEGG R05575; MetaNetX MNXR109693

55. (S)-3-hydroxyacyl-CoA:NAD+ oxidoreductase (rxn04750_c0), EC 1.1.1.35
   H+ + NADH + 3-Oxoadipyl-CoA → NAD + (3S)-3-Hydroxyadipyl-CoA  (cytosol)
   KEGG R06941; MetaNetX MNXR100555

56. Delta5-3-ketosteroid isomerase (rxn07271_c0), EC 5.3.3.1
   Campesterol ⇌ Campest-4-en-3beta-ol  (cytosol)
   MetaNetX MNXR111066

57. 3-hydroxy-5-methylhex-4-enoyl-CoA:NAD+ oxidoreductase (rxn07883_c0), EC 1.1.1.35
   NAD + 3-Hydroxy-5-methylhex-4-enoyl-CoA ⇌ H+ + NADH + 5-Methyl-3-oxo-4-hexenoyl-CoA  (cytosol)
   KEGG R08094; MetaNetX MNXR111673

58. 3-hydroxyacyl-CoA dehydrogenase (3-oxooctadecanoyl-CoA) (rxn08700_c0), EC 1.1.1.35
   NAD + (S)-3-Hydroxyoctadecanoyl-CoA → H+ + NADH + 3-Oxostearoyl-CoA  (cytosol)

59. 3-ketoacyl-CoA thiolase (rxn08767_c0), EC 2.3.1.9, 2.3.1.16
   CoA + 3-Oxostearoyl-CoA → H+ + Acetyl-CoA + Palmitoyl-CoA  (cytosol)

60. 3-Hydroxy-2-methylpropanoate:NAD+ oxidoreductase (rxn15510_c0), EC 1.1.1.35
   NAD + (2R)-3-hydroxy-2-methylpropanoate ⇌ H+ + NADH + (2S)-2-methyl-3-oxopropanoate  (cytosol)